Pathway: Terpenoid backbone biosynthesis - Bacillus cereus ATCC 10987
KEGG pathway bca00900
Organism: Bacillus cereus ATCC 10987 (Prokaryotes > Bacteria > Bacilli > Bacillus)
Projected from a reference pathway through KEGG orthologs, so not all of it need apply to this organism.
Class: Metabolism > Metabolism of terpenoids and polyketides

Terpenoids, also known as isoprenoids, are a large class of natural products consisting of isoprene (C5) units. There are two biosynthetic pathways, the mevalonate pathway and the non-mevalonate pathway or the MEP/DOXP pathway, for the terpenoid building blocks: isopentenyl diphosphate (IPP) and dimethylallyl diphosphate (DMAPP). The action of prenyltransferases then generates higher-order building blocks: geranyl diphosphate (GPP), farsenyl diphosphate (FPP), and geranylgeranyl diphosphate (GGPP), which are the precursors of monoterpenoids (C10), sesquiterpenoids (C15), and diterpenoids (C20), respectively. Condensation of these building blocks gives rise to the precursors of sterols (C30) and carotenoids (C40). The MEP/DOXP pathway is absent in higher animals and fungi, but in green plants the MEP/DOXP and mevalonate pathways co-exist in separate cellular compartments. The MEP/DOXP pathway, operating in the plastids, is responsible for the formation of essential oil monoterpenes and linalyl acetate, some sesquiterpenes, diterpenes, and carotenoids and phytol. The mevalonate pathway, operating in the cytosol, gives rise to triterpenes, sterols, and most sesquiterpenes.

C5 isoprenoid biosynthesis, non-mevalonate pathway (module M00096, complete in this genome):
Step 1: D-Glyceraldehyde 3-phosphate + Pyruvate <=> 1-Deoxy-D-xylulose 5-phosphate. Pyruvate + D-Glyceraldehyde 3-phosphate <=> 1-Deoxy-D-xylulose 5-phosphate + CO2 (R05636, EC 2.2.1.7). Catalysed by 1-deoxy-D-xylulose-5-phosphate synthase: dxs (BCE_4249).
Step 2: 1-Deoxy-D-xylulose 5-phosphate => 2-C-Methyl-D-erythritol 4-phosphate. 2-C-Methyl-D-erythritol 4-phosphate + NADP+ <=> 1-Deoxy-D-xylulose 5-phosphate + NADPH + H+ (R05688, EC 1.1.1.267). Catalysed by 1-deoxy-D-xylulose-5-phosphate reductoisomerase: dxr (BCE_3862).
Step 3: 2-C-Methyl-D-erythritol 4-phosphate => 4-(Cytidine 5'-diphospho)-2-C-methyl-D-erythritol. 2-C-Methyl-D-erythritol 4-phosphate + CTP <=> 4-(Cytidine 5'-diphospho)-2-C-methyl-D-erythritol + Diphosphate (R05633, EC 2.7.7.60). Catalysed by 2-C-methyl-D-erythritol 4-phosphate cytidylyltransferase: ispD (BCE_0085).
Step 4: 4-(Cytidine 5'-diphospho)-2-C-methyl-D-erythritol => 2-Phospho-4-(cytidine 5'-diphospho)-2-C-methyl-D-erythritol. 4-(Cytidine 5'-diphospho)-2-C-methyl-D-erythritol + ATP <=> 2-Phospho-4-(cytidine 5'-diphospho)-2-C-methyl-D-erythritol + ADP (R05634, EC 2.7.1.148). Catalysed by 4-diphosphocytidyl-2-C-methyl-D-erythritol kinase: ispE (BCE_0043).
Step 5: 2-Phospho-4-(cytidine 5'-diphospho)-2-C-methyl-D-erythritol => 2-C-Methyl-D-erythritol 2,4-cyclodiphosphate. 2-Phospho-4-(cytidine 5'-diphospho)-2-C-methyl-D-erythritol <=> 2-C-Methyl-D-erythritol 2,4-cyclodiphosphate + CMP (R05637, EC 4.6.1.12). Catalysed by 2-C-methyl-D-erythritol 2,4-cyclodiphosphate synthase: ispF (BCE_0086).
Step 6: 2-C-Methyl-D-erythritol 2,4-cyclodiphosphate => 1-Hydroxy-2-methyl-2-butenyl 4-diphosphate. 2-C-Methyl-D-erythritol 2,4-cyclodiphosphate + 2 Reduced ferredoxin <=> 1-Hydroxy-2-methyl-2-butenyl 4-diphosphate + H2O + 2 Oxidized ferredoxin (R08689, EC 1.17.7.1). Catalysed by (E)-4-hydroxy-3-methylbut-2-enyl-diphosphate synthase: gcpE (BCE_4358). Alternatively: 1-Hydroxy-2-methyl-2-butenyl 4-diphosphate + H2O + Oxidized flavodoxin <=> 2-C-Methyl-D-erythritol 2,4-cyclodiphosphate + Reduced flavodoxin (R10859, EC 1.17.7.3). Catalysed by (E)-4-hydroxy-3-methylbut-2-enyl-diphosphate synthase: gcpE.
Step 7: 1-Hydroxy-2-methyl-2-butenyl 4-diphosphate => Isopentenyl diphosphate. 1-Hydroxy-2-methyl-2-butenyl 4-diphosphate + 2 Reduced ferredoxin + 2 H+ <=> Isopentenyl diphosphate + 2 Oxidized ferredoxin + H2O (R05884, EC 1.17.7.4). Catalysed by 4-hydroxy-3-methylbut-2-en-1-yl diphosphate reductase: lytB (BCE_4368).
Step 8: Isopentenyl diphosphate <=> Dimethylallyl diphosphate (R01123, EC 5.3.3.2). Catalysed by isopentenyl-diphosphate Delta-isomerase: BCE_1626.

C10-C20 isoprenoid biosynthesis, bacteria (module M00364, complete in this genome):
Step 1: Dimethylallyl diphosphate + Isopentenyl diphosphate => Geranyl diphosphate. Dimethylallyl diphosphate + Isopentenyl diphosphate <=> Diphosphate + Geranyl diphosphate (R01658, EC 2.5.1.1). Catalysed by geranylgeranyl diphosphate synthase, type II: ispA (BCE_4251).
Step 2: Geranyl diphosphate + Isopentenyl diphosphate => trans,trans-Farnesyl diphosphate. Geranyl diphosphate + Isopentenyl diphosphate <=> Diphosphate + trans,trans-Farnesyl diphosphate (R02003, EC 2.5.1.10). Catalysed by geranylgeranyl diphosphate synthase, type II: ispA.
Step 3: trans,trans-Farnesyl diphosphate + Isopentenyl diphosphate => Geranylgeranyl diphosphate. trans,trans-Farnesyl diphosphate + Isopentenyl diphosphate <=> Diphosphate + Geranylgeranyl diphosphate (R02061, EC 2.5.1.29). Catalysed by geranylgeranyl diphosphate synthase, type II: ispA.

Further reactions:
* Acetyl-CoA <=> Acetoacetyl-CoA. 2 Acetyl-CoA <=> CoA + Acetoacetyl-CoA (R00238, EC 2.3.1.9). Catalysed by acetyl-CoA C-acetyltransferase: BCE_4076, BCE_3646, BCE_5475.
* 1-Hydroxy-2-methyl-2-butenyl 4-diphosphate => Dimethylallyl diphosphate. Dimethylallyl diphosphate + 2 Oxidized ferredoxin + H2O <=> 1-Hydroxy-2-methyl-2-butenyl 4-diphosphate + 2 Reduced ferredoxin + 2 H+ (R08210, EC 1.17.7.4). Catalysed by 4-hydroxy-3-methylbut-2-en-1-yl diphosphate reductase: lytB.
* trans,trans-Farnesyl diphosphate => di-trans,poly-cis-Undecaprenyl diphosphate. trans,trans-Farnesyl diphosphate + 8 Isopentenyl diphosphate <=> di-trans,poly-cis-Undecaprenyl diphosphate + 8 Diphosphate (R06447, EC 2.5.1.31). Catalysed by undecaprenyl diphosphate synthase: uppS (BCE_3864).
* trans,trans-Farnesyl diphosphate => all-trans-Heptaprenyl diphosphate. trans,trans-Farnesyl diphosphate + 4 Isopentenyl diphosphate <=> all-trans-Heptaprenyl diphosphate + 4 Diphosphate (R09247, EC 2.5.1.30). Catalysed by heptaprenyl diphosphate synthase component 1: BCE_1639; heptaprenyl diphosphate synthase component 2: hepT (BCE_1641).

Modules complete in this genome:
* C10-C20 isoprenoid biosynthesis, bacteria (M00364)
* C5 isoprenoid biosynthesis, non-mevalonate pathway (M00096)
